AAA024D14 (celawson87/reverseEcology): Folate biosynthesis
Organism: an organism or community that the file does not name
11 reactions and 6 genes.
The model file names no subsystems; reactions are grouped by the subsystem or pathway that their identifiers have in BiGG, VMH, KEGG or MetaCyc, so a group may be only a fragment of its pathway.

- H2O + GTP => Formamidopyrimidine nucleoside triphosphate in the cytosol. GTP 7,8-8,9-dihydrolase (EC 3.5.4.16), encoded by AAA024D14_CDS_453.
- H2O + Formamidopyrimidine nucleoside triphosphate <=> Formate + H+ + 2,5-Diaminopyrimidine nucleoside triphosphate in the cytosol. Formamidopyrimidine nucleoside triphosphate 7,8-8,9-dihydrolase (EC 3.5.4.16), encoded by AAA024D14_CDS_453.
- 2,5-Diaminopyrimidine nucleoside triphosphate <=> 2,5-Diamino-6-(5'-triphosphoryl-3',4'-trihydroxy-2'-oxopentyl)- amino-4-oxopyrimidine in the cytosol. GTP 7,8-8,9-dihydrolase (EC 3.5.4.16), encoded by AAA024D14_CDS_453.
- 2,5-Diamino-6-(5'-triphosphoryl-3',4'-trihydroxy-2'-oxopentyl)- amino-4-oxopyrimidine => H2O + 7,8-Dihydroneopterin 3'-triphosphate in the cytosol. 2-Amino-4-hydroxy-6-(erythro-1,2,3-trihydroxypropyl) (EC 3.5.4.16), encoded by AAA024D14_CDS_453.
- Dihydroneopterin <=> Glycolaldehyde + 6-hydroxymethyl dihydropterin in the cytosol. 2-Amino-4-hydroxy-6-(D-erythro-1,2,3-trihydroxypropyl)-7,8- (EC 4.1.2.25), encoded by AAA024D14_CDS_451.
- ABEE + 6-hydroxymethyl dihydropterin <=> H2O + Dihydropteroate in the cytosol. 2-Amino-4-hydroxy-6-hydroxymethyl-7,8-dihydropteridine:4- (EC 2.5.1.15), encoded by AAA024D14_CDS_452.
- ATP + L-Glutamate + Dihydropteroate => ADP + Phosphate + H+ + Dihydrofolate in the cytosol. 7,8-dihydropteroate:L-glutamate ligase (ADP-forming) (EC 6.3.2.12, 6.3.2.17), encoded by AAA024D14_CDS_734 and AAA024D14_CDS_734.
- ATP + 6-hydroxymethyl dihydropterin <=> AMP + 2-Amino-4-hydroxy-6-hydroxymethyl-7-8-dihydropteridinediphosphate in the cytosol. ATP:2-amino-4-hydroxy-6-hydroxymethyl-7,8-dihydropteridine (EC 2.7.6.3), encoded by AAA024D14_CDS_450.
- ABEE + 2-Amino-4-hydroxy-6-hydroxymethyl-7-8-dihydropteridinediphosphate => PPi + Dihydropteroate in the cytosol. 2-Amino-4-hydroxy-6-hydroxymethyl-7,8-dihydropteridine- (EC 2.5.1.15), encoded by AAA024D14_CDS_452.
- L-Glutamine + Chorismate <=> L-Glutamate + ADC in the cytosol. chorismate:L-glutamine aminotransferase (EC 2.6.1.85), encoded by AAA024D14_CDS_150 or AAA024D14_CDS_150.
- ATP + L-Glutamate + Tetrahydrofolate => ADP + Phosphate + H+ + THF-L-glutamate in the cytosol. Tetrahydrofolate:L-glutamate gamma-ligase (ADP-forming) (EC 6.3.2.17), encoded by AAA024D14_CDS_734 and AAA024D14_CDS_734.

Genes: AAA024D14_CDS_453, AAA024D14_CDS_734, AAA024D14_CDS_452, AAA024D14_CDS_451, AAA024D14_CDS_450, AAA024D14_CDS_150